One subsystem of Pseudomonas putida KT2440 SEED model (ModelSEED/ProjectNotebooks), a genome-scale metabolic model of Pseudomonas putida KT2440: 9 reactions and 8 genes.
The model file names no subsystems; reactions are grouped by the subsystem or pathway that their identifiers have in BiGG, VMH, KEGG or MetaCyc, so a group may be only a fragment of its pathway.

1. 4-amino-4-deoxychorismate pyruvate-lyase, EC 4.1.3.38
   ADC -> Pyruvate + H+ + ABEE  (cytosol)
   Genes: peg.1901

2. 2-Amino-4-hydroxy-6-hydroxymethyl-7,8-dihydropteridine:4-, EC 2.5.1.15
   ABEE + 6-hydroxymethyl dihydropterin -> H2O + Dihydropteroate  (cytosol)
   Genes: peg.4655

3. 7,8-dihydropteroate:L-glutamate ligase (ADP-forming), EC 6.3.2.12
   ATP + L-Glutamate + Dihydropteroate -> ADP + Phosphate + H+ + Dihydrofolate  (cytosol)
   Genes: peg.1977

4. 2-Amino-4-hydroxy-6-hydroxymethyl-7,8-dihydropteridine-, EC 2.5.1.15
   ABEE + 2-Amino-4-hydroxy-6-hydroxymethyl-7-8-dihydropteridinediphosphate -> PPi + Dihydropteroate  (cytosol)
   Genes: peg.4655

5. Dihydroneopterin triphosphate pyrophosphatase, EC 3.6.1.-
   H2O + 7,8-Dihydroneopterin 3'-triphosphate -> PPi + Dihydroneopterin phosphate  (cytosol)
   Genes: (peg.4207) or (peg.5070)

6. Dihydroneopterin monophosphate dephosphorylase, EC 3.6.1.-
   H2O + Dihydroneopterin phosphate -> Phosphate + H+ + Dihydroneopterin  (cytosol)
   Genes: (peg.4207) or (peg.5070)

7. 2-Amino-4-hydroxy-6-(D-erythro-1,2,3-trihydroxypropyl)-7,8-, EC 4.1.2.25
   Dihydroneopterin -> Glycolaldehyde + 6-hydroxymethyl dihydropterin  (cytosol)
   Genes: peg.389

8. ATP:2-amino-4-hydroxy-6-hydroxymethyl-7,8-dihydropteridine, EC 2.7.6.3
   ATP + 6-hydroxymethyl dihydropterin -> AMP + 2-Amino-4-hydroxy-6-hydroxymethyl-7-8-dihydropteridinediphosphate  (cytosol)
   Genes: peg.4637

9. NADH:6,7-dihydropteridine oxidoreductase, EC 1.5.1.34
   NADH + H+ + Dihydrobiopterin -> NAD + Tetrahydrobiopterin  (cytosol)
   Genes: peg.2410

Subsystem: Folate biosynthesis